Path2Models BMID000000140277: Steroid biosynthesis
Organism: Streptomyces violaceusniger Tu 4113
2 reactions and 2 genes.
The model assigns no subsystems; reactions are grouped by the KEGG pathway of their KEGG reaction, so a group may be only a fragment of its pathway. Arrows are two-way because the pipeline did not curate directions.

reaction | equation | compartment | EC | gene rule | PMID
farnesyl-diphosphate:farnesyl-diphosphate farnesyltransferase | 2 Farnesyl diphosphate <-> diphosphate(3-) + presqualene diphosphate | intracellular | 2.5.1.-, 2.5.1.103, 2.5.1.21, 2.5.1.96 | MetaCyc_GHK6_2650_MONOMER or MetaCyc_GHK6_2651_MONOMER | -
presqualene-diphosphate diphosphate-lyase (reducing, squalene-forming) | H(+) + presqualene diphosphate + NADPH <-> diphosphate(3-) + squalene + NADP(+) | intracellular | 1.3.1.-, 1.3.1.96, 2.5.1.21 | MetaCyc_GHK6_2650_MONOMER or MetaCyc_GHK6_2651_MONOMER | -